De Novo Triacylglycerol Biosynthesis TG(24:1(15Z)/22:0/22:2(13Z,16Z)) (PW138848)

Organism: Mus musculus
Category: Metabolic
Propagated by homology from PW024721

Description
A triglyceride (TG, triacylglycerol, TAG, or triacylglyceride) is an ester derived from glycerol and three fatty acids. Triglycerides are the main constituents of body fat in humans and other animals, as well as vegetable fat. They are also present in the blood to enable the bidirectional transference of adipose fat and blood glucose from the liver, and are a major component of human skin oils. (Wikipedia) De novo biosynthesis of triglycerides is also known as the phosphatidic acid pathway, and it is mainly associated with the liver and adipose tissue. All membrane-localized enzymes are coloured dark green in the image. First, dihydroxyacetone phosphate (or glycerone phosphate) from glycolysis is used by the cytosolic enzyme glycerol-3-phosphate dehydrogenase [NAD(+)] to synthesize sn-glycerol 3-phosphate. Second, the mitochondrial outer membrane enzyme glycerol-3-phosphate acyltransferase esterifies an acyl-group to the sn-1 position of sn-glycerol 3-phosphate to form 1-acyl-sn-glycerol 3-phosphate (lysophosphatidic acid or LPA). The next three steps are localized to the endoplasmic reticulum membrane. The enzyme 1-acyl-sn-glycerol-3-phosphate acyltransferase converts LPA into phosphatidic acid (1,2-diacyl-sn-glycerol 3-phosphate) by esterifying an acyl-group to the sn-2 position of the glycerol backbone. Next, magnesium-dependent phosphatidate phosphatase catalyzes the conversion of phosphatidic acid into diacylglycerol. Last, the enzyme diacylglycerol O-acyltransferase synthesizes triacylglycerol from diacylglycerol and a fatty acyl-CoA.

Reactions among these elements
1. Dihydroxyacetone phosphate + NADH => Glycerol 3-phosphate + NAD; enzyme: Glycerol-3-phosphate dehydrogenase [NAD(+)], cytoplasmic (Gpd1)
2. Nervonoyl-CoA + Glycerol 3-phosphate => Coenzyme A + LysoPA(24:1(15Z)/0:0); enzyme: Glycerol-3-phosphate acyltransferase (Gpam)
3. LysoPA(24:1(15Z)/0:0) + Docosanoyl-CoA => Coenzyme A + PA(24:1(15Z)/22:0); enzyme: 1-Acyl-sn-glycerol-3-phosphate acyltransferase
4. PA(24:1(15Z)/22:0) + Water => DG(24:1(15Z)/22:0/0:0) + Phosphate; enzyme: Phosphatidate phosphatase
5. DG(24:1(15Z)/22:0/0:0) + Docosadienoyl-CoA => TG(24:1(15Z)/22:0/22:2(13Z,16Z)) + Coenzyme A; enzyme: Diacylglycerol O-acyltransferase

Proteins
Glycerol-3-phosphate dehydrogenase [NAD(+)], cytoplasmic (Gpd1, P13707); Glycerol-3-phosphate dehydrogenase [NAD(+)], cytoplasmic (Gpd1, Q5DTS5); Glycerol-3-phosphate acyltransferase; 1-acyl-sn-glycerol-3-phosphate acyltransferase

Genes in the diagram
Gpam, Agpat1, Lpin1, Dgat1

Metabolites
Coenzyme A; DG(24:1(15Z)/22:0/0:0); Dihydroxyacetone phosphate; Docosadienoyl-CoA; Docosanoyl-CoA; Glycerol 3-phosphate; Hydrogen Ion; LysoPA(24:1(15Z)/0:0); NAD; NADH; Nervonoyl-CoA; PA(24:1(15Z)/22:0); Phosphate; TG(24:1(15Z)/22:0/22:2(13Z,16Z)); Water